ethylene biosynthesis II (microbes) in Nostoc punctiforme
Subsystem of Nostoc-punctiforme (paromita98/RECONSTRUCTION-OF-GENOME-SCALE-METABOLIC-MODEL), a genome-scale metabolic model of Nostoc punctiforme. It holds 7 reactions and 2 genes.

1. L-Glutamate 5-semialdehyde:NAD+ oxidoreductase (rxn00183_c0), EC 1.2.1.88, 1.5.1.12
   H2O + NAD + L-Glutamate5-semialdehyde -> 2 H+ + NADH + L-Glutamate  (cytosol)
   Genes: NC_010628_1_1438451_1439875 or NC_010628_1_6551287_6552795

2. L-glutamate 5-semialdehyde dehydratase (spontaneous) (rxn02374_c0)
   L-Glutamate5-semialdehyde -> H2O + H+ + 1-Pyrroline-5-carboxylate  (cytosol)

3. (S)-1-pyrroline-5-carboxylate:NAD+ oxidoreductase (rxn00503_c0), EC 1.2.1.88, 1.5.1.12
   2 H2O + NAD + 1-Pyrroline-5-carboxylate -> H+ + NADH + L-Glutamate  (cytosol)
   Genes: NC_010628_1_1438451_1439875 or NC_010628_1_6551287_6552795

4. (S)-1-pyrroline-5-carboxylate:NADP+ oxidoreductase (rxn00504_c0), EC 1.2.1.88, 1.5.1.12
   2 H2O + NADP + 1-Pyrroline-5-carboxylate -> H+ + L-Glutamate + NADPH  (cytosol)
   Genes: NC_010628_1_1438451_1439875 or NC_010628_1_6551287_6552795

5. L-1-Pyrroline-3-hydroxy-5-carboxylate:NAD+ oxidoreductase (rxn03071_c0), EC 1.2.1.88, 1.5.1.12
   2 H2O + NAD + 3-Hydroxy-L-1-pyrroline-5-carboxylate <-> H+ + NADH + 4-Hydroxy-L-glutamate  (cytosol)
   Genes: NC_010628_1_1438451_1439875 or NC_010628_1_6551287_6552795

6. L-1-Pyrroline-3-hydroxy-5-carboxylate:NADP+ oxidoreductase (rxn03072_c0), EC 1.2.1.88, 1.5.1.12
   2 H2O + NADP + 3-Hydroxy-L-1-pyrroline-5-carboxylate <-> H+ + NADPH + 4-Hydroxy-L-glutamate  (cytosol)
   Genes: NC_010628_1_1438451_1439875 or NC_010628_1_6551287_6552795

7. L-erythro-4-Hydroxyglutamate:NAD+ oxidoreductase (rxn03424_c0), EC 1.2.1.88, 1.5.1.12
   2 H+ + NADH + 4-Hydroxy-L-glutamate <-> H2O + NAD + L-4-Hydroxyglutamatesemialdehyde  (cytosol)
   Genes: NC_010628_1_1438451_1439875 or NC_010628_1_6551287_6552795